Isobutyryl-CoA to Propionyl-CoA Module|Isoleucine degradation|Branched chain amino acid degradation regulons in an organism or community that the file does not name
Subsystem of MEint14260Balanced (celawson87/reverseEcology), a genome-scale metabolic model of an organism or community that the file does not name. It holds 8 reactions and 6 genes.

reaction | equation | compartment | EC | gene rule | PMID
Lauroyl-CoA:acetyl-CoA C-acyltransferase | Lauroyl-CoA + Acetyl-CoA <=> CoA + 3-Oxotetradecanoyl-CoA | cytoplasm | 2.3.1.16 | kb|g.236131.CDS.818 or kb|g.236131.CDS.402 or kb|g.236131.CDS.1406 or kb|g.236131.CDS.1372 or kb|g.236131.CDS.861 or kb|g.236131.CDS.582 | -
Hexanoyl-CoA:acetyl-CoA C-acyltransferase | Acetyl-CoA + Hexanoyl-CoA <=> CoA + 3-Oxooctanoyl-CoA | cytoplasm | 2.3.1.16 | kb|g.236131.CDS.818 or kb|g.236131.CDS.402 or kb|g.236131.CDS.1406 or kb|g.236131.CDS.1372 or kb|g.236131.CDS.861 or kb|g.236131.CDS.582 | -
Propanoyl-CoA:acetyl-CoA C-acyltransferase | Acetyl-CoA + Propionyl-CoA <=> CoA + 2-Methylacetoacetyl-CoA | cytoplasm | 2.3.1.16 | kb|g.236131.CDS.818 or kb|g.236131.CDS.402 or kb|g.236131.CDS.1406 or kb|g.236131.CDS.1372 or kb|g.236131.CDS.861 or kb|g.236131.CDS.582 | -
myristoyl-CoA:acetylCoA C-myristoyltransferase | Acetyl-CoA + Myristoyl-CoA <=> CoA + 3-Oxopalmitoyl-CoA | cytoplasm | 2.3.1.16, 2.3.1.155 | kb|g.236131.CDS.818 or kb|g.236131.CDS.402 or kb|g.236131.CDS.1406 or kb|g.236131.CDS.1372 or kb|g.236131.CDS.861 or kb|g.236131.CDS.582 | -
Acetyl-CoA:acetyl-CoA C-acetyltransferase | Butyryl-CoA + Acetyl-CoA <=> CoA + 3-Oxohexanoyl-CoA | cytoplasm | 2.3.1.9, 2.3.1.16 | (kb|g.236131.CDS.818 or kb|g.236131.CDS.402 or kb|g.236131.CDS.1406 or kb|g.236131.CDS.1372 or kb|g.236131.CDS.861 or kb|g.236131.CDS.582) or (kb|g.236131.CDS.818 or kb|g.236131.CDS.1406 or kb|g.236131.CDS.1372 or kb|g.236131.CDS.861 or kb|g.236131.CDS.582) | -
Decanoyl-CoA:acetyl-CoA C-acyltransferase | Acetyl-CoA + Decanoyl-CoA <=> CoA + 3-Oxododecanoyl-CoA | cytoplasm | 2.3.1.16 | kb|g.236131.CDS.818 or kb|g.236131.CDS.402 or kb|g.236131.CDS.1406 or kb|g.236131.CDS.1372 or kb|g.236131.CDS.861 or kb|g.236131.CDS.582 | -
Acetyl-CoA:acetyl-CoA C-acetyltransferase | 2 Acetyl-CoA <=> CoA + Acetoacetyl-CoA | cytoplasm | 2.3.1.16, 2.3.1.9 | (kb|g.236131.CDS.818 or kb|g.236131.CDS.402 or kb|g.236131.CDS.1406 or kb|g.236131.CDS.1372 or kb|g.236131.CDS.861 or kb|g.236131.CDS.582) or (kb|g.236131.CDS.818 or kb|g.236131.CDS.1406 or kb|g.236131.CDS.1372 or kb|g.236131.CDS.861 or kb|g.236131.CDS.582) | -
Octanoyl-CoA:acetyl-CoA C-acyltransferase | Acetyl-CoA + Octanoyl-CoA <=> CoA + 3-Oxodecanoyl-CoA | cytoplasm | 2.3.1.16 | kb|g.236131.CDS.818 or kb|g.236131.CDS.402 or kb|g.236131.CDS.1406 or kb|g.236131.CDS.1372 or kb|g.236131.CDS.861 or kb|g.236131.CDS.582 | -